Model Exported from COBRA Toolbox (emilpaulitz/PCM): MetaCyc:trans, trans-farnesyl diphosphate biosynthesis
Organism: an organism or community that the file does not name
4 reactions and 4 genes.

- [PR0101] Isopentenyl_diphosphate + Dimethylallyl_diphosphate + 0.447453 prot_standard -> Diphosphate, Pyrophosphate + Geranyl_diphosphate in the chloroplast. dimethylallyltranstransferase_d0 (EC 2.5.1.1), no gene assigned. Rhea 22408, 22409; KEGG R01658; MetaNetX MNXR97512.
- [PR0101] Isopentenyl_diphosphate + Geranyl_diphosphate + 18.318 prot_G00722 -> Diphosphate, Pyrophosphate + [PR010301] trans_trans-Farnesyl_diphosphate in the chloroplast. (2E,6E)-farnesyl diphosphate synthase (EC 2.5.1.10), encoded by ATZin9_3G23590. Rhea 19361, 19362; KEGG R02003; MetaNetX MNXR198625.
- [PR0101] Isopentenyl_diphosphate + Geranyl_diphosphate + 18.3203 prot_G00766 -> Diphosphate, Pyrophosphate + [PR010301] trans_trans-Farnesyl_diphosphate in the chloroplast. (2E,6E)-farnesyl diphosphate synthase (EC 2.5.1.10), encoded by ATZin9_3G23620. Rhea 19361, 19362; KEGG R02003; MetaNetX MNXR198625.
- [PR0101] Isopentenyl_diphosphate + Geranyl_diphosphate + 18.9796 prot_G01057 + 16.627 prot_G01085 -> Diphosphate, Pyrophosphate + [PR010301] trans_trans-Farnesyl_diphosphate in the chloroplast. (2E,6E)-farnesyl diphosphate synthase (EC 2.5.1.10), encoded by ATZin9_4G44120 and ATZin9_4G45740. Rhea 19361, 19362; KEGG R02003; MetaNetX MNXR198625.